Cysteine and methionine metabolism in Gardnerella vaginalis
Subsystem of 2702.481 (emmamglass/bacterialvaginosis_interactions), a genome-scale metabolic model of Gardnerella vaginalis. It holds 15 reactions and 18 genes.
The model file names no subsystems; reactions are grouped by the subsystem or pathway that their identifiers have in BiGG, VMH, KEGG or MetaCyc, so a group may be only a fragment of its pathway.
Identifiers like gva:HMPREF0424_0663 are KEGG genes, often of other species, which seem to stand in for this genome's matching genes.

1. 3-Mercaptolactate:NAD+ oxidoreductase, EC 1.1.1.27
   3-Mercaptolactate + NAD <-> Mercaptopyruvate + NADH + H+  (cytosol)
   Genes: gva:HMPREF0424_0663 or gvg:HMPREF0421_20527

2. CGT, EC 2.6.1.1, 2.6.1.3
   L-Glutamate + Mercaptopyruvate <-> 2-Oxoglutarate + L-Cysteine  (cytosol)
   Genes: gvg:HMPREF0421_20325

3. L-Cysteate:2-oxoglutarate aminotransferase, EC 2.6.1.1
   L-Cysteate + 2-Oxoglutarate <-> 3-Sulfopyruvate + L-Glutamate  (cytosol)
   Genes: gvg:HMPREF0421_20325

4. 3-Sulfino-L-Alanine:2-Oxoglutarate Aminotransferase, EC 2.6.1.1
   3-Sulfinoalanine + 2-Oxoglutarate <-> 3-Sulfinopyruvate + L-Glutamate  (cytosol)
   Genes: gvg:HMPREF0421_20325

5. Serine Acetyltransferase, EC 2.3.1.30
   L-Serine + Acetyl-CoA <-> O-Acetyl-L-serine + CoA  (cytosol)
   Genes: mpl:Mpal_1220 or gvg:HMPREF0421_21032

6. Cysteine Synthase, EC 2.5.1.47, 2.5.1.65
   H2S + O-Acetyl-L-serine -> Acetate + L-Cysteine  (cytosol)
   Genes: gvg:HMPREF0421_21031 or pfla:Pflav_073950

7. L-Serine hydro-lyase (deaminating), EC 4.3.1.17
   L-Serine <-> Dehydroalanine + H2O  (cytosol)
   Genes: gvg:HMPREF0421_20456

8. 5'-methylthioadenosine nucleosidase, EC 3.2.2.16, 3.2.2.9
   H2O + 5-Methylthioadenosine <-> 5-Methylthio-D-ribose + Adenine  (cytosol)
   Genes: gvg:HMPREF0421_20379 or gvh:HMPREF9231_1204

9. S-Adenosyl-L-homocysteine homocysteinylribohydrolase, EC 3.2.2.9
   H2O + S-Adenosyl-homocysteine <-> S-Ribosylhomocysteine + Adenine  (cytosol)
   Genes: gvg:HMPREF0421_20379 or gvh:HMPREF9231_1204

10. S-(5-deoxy-D-ribos-5-yl)-L-homocysteine homocysteine-lyase[(4S)-4,5-dihydroxypentan-2,3-dione-forming], EC 4.4.1.21
   S-Ribosylhomocysteine -> N-(3-Oxododecanoyl)homoserine lactone + Homocysteine  (cytosol)
   Genes: gvg:HMPREF0421_20913

11. ADENOSYLHOMOCYSTEINASE-RXN, EC 3.3.1.1
   H2O + S-Adenosyl-homocysteine <-> Homocysteine + Adenosine  (cytosol)
   Genes: gvh:HMPREF9231_1173

12. 5-Methyltetrahydropteroyltriglutamate---Homocysteine S-Methyltransferase, EC 2.1.1.14
   5-Methyltetrahydropteroyltri-L-glutamate + Homocysteine -> L-Methionine + Tetrahydropteroyltri-L-glutamate  (cytosol)
   Genes: gvh:HMPREF9231_0819

13. Methionine Adenosyltransferase, EC 2.5.1.6
   H2O + ATP + L-Methionine -> Phosphate + PPi + S-Adenosyl-L-methionine + H+  (cytosol)
   Genes: gvh:HMPREF9231_0802

14. DNA (cytosine-5-)-methyltransferase, EC 2.1.1.37
   S-Adenosyl-L-methionine + DNA cytosine <-> DNA 5-methylcytosine + S-Adenosyl-homocysteine + H+  (cytosol)
   Genes: echg:FY206_05140 or blau:DQQ01_14690 or plh:VT85_23895

15. 5-Methyltetrahydrofolate:L-homocysteine S-methyltransferase, EC 2.1.1.13
   Homocysteine + 5-Methyltetrahydrofolate <-> L-Methionine + Tetrahydrofolate  (cytosol)
   Genes: daa:AKL17_2636

Genes: gvh:HMPREF9231_1173, gva:HMPREF0424_0663, gvg:HMPREF0421_20527, mpl:Mpal_1220, gvg:HMPREF0421_21032, echg:FY206_05140, blau:DQQ01_14690, plh:VT85_23895, gvh:HMPREF9231_0819, gvg:HMPREF0421_20913, gvh:HMPREF9231_0802, gvg:HMPREF0421_21031, pfla:Pflav_073950, gvg:HMPREF0421_20456, gvg:HMPREF0421_20379, gvh:HMPREF9231_1204, daa:AKL17_2636, gvg:HMPREF0421_20325